Pathway: Microbial metabolism in diverse environments - Yersinia pestis Shasta (part 1 of 2)
KEGG pathway ypv01120
Organism: Yersinia pestis Shasta (Prokaryotes > Bacteria > Enterobacteria > Yersinia)
Genes are placed on KEGG's reference pathway by orthology. The organism may not use every step.
Class: Pathway map

[Pentose phosphate pathway (Pentose phosphate cycle) (module M00004, complete in this genome)]
1) beta-D-Glucose 6-phosphate <=> D-Glucono-1,5-lactone 6-phosphate. beta-D-Glucose 6-phosphate + NADP+ <=> D-Glucono-1,5-lactone 6-phosphate + NADPH + H+ (R02736, EC 1.1.1.363, 1.1.1.49). Catalysed by glucose-6-phosphate 1-dehydrogenase: zwf (BZ15_1471). Alternatively: beta-D-Glucose 6-phosphate + NAD+ <=> D-Glucono-1,5-lactone 6-phosphate + NADH + H+ (R10907, EC 1.1.1.363). Catalysed by glucose-6-phosphate 1-dehydrogenase: zwf.
2) D-Glucono-1,5-lactone 6-phosphate <=> 6-Phospho-D-gluconate. D-Glucono-1,5-lactone 6-phosphate + H2O <=> 6-Phospho-D-gluconate (R02035, EC 3.1.1.31). Catalysed by 6-phosphogluconolactonase: BZ15_2409.
3) 6-Phospho-D-gluconate <=> D-Ribulose 5-phosphate. 6-Phospho-D-gluconate + NADP+ <=> D-Ribulose 5-phosphate + CO2 + NADPH + H+ (R01528, EC 1.1.1.44). Catalysed by 6-phosphogluconate dehydrogenase: gnd (BZ15_2011). Alternatively: 6-Phospho-D-gluconate + NAD+ <=> D-Ribulose 5-phosphate + CO2 + NADH + H+ (R10221, EC 1.1.1.343). Catalysed by 6-phosphogluconate dehydrogenase: gnd.
4) D-Ribulose 5-phosphate <=> D-Xylulose 5-phosphate (R01529, EC 5.1.3.1). Catalysed by ribulose-phosphate 3-epimerase: rpe (BZ15_3413).
5) From the product of step 3: D-Ribulose 5-phosphate <=> D-Ribose 5-phosphate. D-Ribose 5-phosphate <=> D-Ribulose 5-phosphate (R01056, EC 5.3.1.6). Catalysed by ribose 5-phosphate isomerase A: rpiA (BZ15_2262), rpiA (BZ15_2661); ribose 5-phosphate isomerase B: rpiB (BZ15_170).
6) D-Ribose 5-phosphate + D-Xylulose 5-phosphate <=> Sedoheptulose 7-phosphate + D-Glyceraldehyde 3-phosphate. Sedoheptulose 7-phosphate + D-Glyceraldehyde 3-phosphate <=> D-Ribose 5-phosphate + D-Xylulose 5-phosphate (R01641, EC 2.2.1.1). Catalysed by transketolase: BZ15_209, BZ15_210, tkt (BZ15_2649).
7) Sedoheptulose 7-phosphate + D-Glyceraldehyde 3-phosphate <=> D-Erythrose 4-phosphate + D-Fructose 6-phosphate (R08575, EC 2.2.1.2). Catalysed by transaldolase: tal (BZ15_3106).
8) D-Erythrose 4-phosphate + D-Xylulose 5-phosphate <=> D-Fructose 6-phosphate + D-Glyceraldehyde 3-phosphate. D-Fructose 6-phosphate + D-Glyceraldehyde 3-phosphate <=> D-Erythrose 4-phosphate + D-Xylulose 5-phosphate (R01067, EC 2.2.1.1). Catalysed by transketolase: BZ15_209, BZ15_210, tkt.
9) D-Fructose 6-phosphate <=> alpha-D-Glucose 6-phosphate. alpha-D-Glucose 6-phosphate <=> D-Fructose 6-phosphate (R13199, EC 5.3.1.9). Catalysed by glucose-6-phosphate isomerase: pgi (BZ15_4018).
10) alpha-D-Glucose 6-phosphate <=> beta-D-Glucose 6-phosphate (R02739, EC 5.1.3.15, 5.3.1.9). Catalysed by glucose-6-phosphate 1-epimerase: BZ15_1384; glucose-6-phosphate isomerase: pgi.

[Homoprotocatechuate degradation, homoprotocatechuate => 2-oxohept-3-enedioate (module M00533, complete in this genome)]
1) 3,4-Dihydroxyphenylacetate <=> 2-Hydroxy-5-carboxymethylmuconate semialdehyde. 3,4-Dihydroxyphenylacetate + Oxygen <=> 2-Hydroxy-5-carboxymethylmuconate semialdehyde (R03303, EC 1.13.11.15). Catalysed by 3,4-dihydroxyphenylacetate 2,3-dioxygenase: hpaD (BZ15_1785).
2) 2-Hydroxy-5-carboxymethylmuconate semialdehyde <=> 5-Carboxymethyl-2-hydroxymuconate. 2-Hydroxy-5-carboxymethylmuconate semialdehyde + NAD+ + H2O <=> 5-Carboxymethyl-2-hydroxymuconate + NADH + H+ (R04418, EC 1.2.1.60). Catalysed by 5-carboxymethyl-2-hydroxymuconic-semialdehyde dehydrogenase: hpaE (BZ15_1786).
3) 5-Carboxymethyl-2-hydroxymuconate <=> 5-Carboxy-2-oxohept-3-enedioate (R04379, EC 5.3.3.10). Catalysed by 5-carboxymethyl-2-hydroxymuconate isomerase: hpcD (BZ15_1784).
4) 5-Carboxy-2-oxohept-3-enedioate <=> 2-Hydroxyhepta-2,4-dienedioate. 5-Carboxy-2-oxohept-3-enedioate <=> 2-Hydroxyhepta-2,4-dienedioate + CO2 (R04380, EC 4.1.1.68). Catalysed by 5-oxopent-3-ene-1,2,5-tricarboxylate decarboxylase / 2-hydroxyhepta-2,4-diene-1,7-dioate isomerase: hpaG (BZ15_1787), hpaG (BZ15_1788).
5) 2-Hydroxyhepta-2,4-dienedioate <=> 2-Oxohept-3-enedioate. 2-Oxohept-3-enedioate <=> 2-Hydroxyhepta-2,4-dienedioate (R04134, EC 5.3.3.-). Catalysed by 5-oxopent-3-ene-1,2,5-tricarboxylate decarboxylase / 2-hydroxyhepta-2,4-diene-1,7-dioate isomerase: hpaG.

[Galacturonate degradation, bacteria, galacturonate => pyruvate + glyceraldehyde-3P (module M00631, complete in this genome)]
1) D-Galacturonate <=> D-Tagaturonate (R01983, EC 5.3.1.12). Catalysed by glucuronate isomerase: BZ15_2995.
2) D-Tagaturonate <=> D-Altronate. D-Altronate + NAD+ <=> D-Tagaturonate + NADH + H+ (R02555, EC 1.1.1.58). Catalysed by tagaturonate reductase: BZ15_2994.
3) D-Altronate <=> 2-Dehydro-3-deoxy-D-gluconate. D-Altronate <=> 2-Dehydro-3-deoxy-D-gluconate + H2O (R01540, EC 4.2.1.7). Catalysed by altronate hydrolase: BZ15_2993.
4) 2-Dehydro-3-deoxy-D-gluconate <=> 2-Dehydro-3-deoxy-6-phospho-D-gluconate. ATP + 2-Dehydro-3-deoxy-D-gluconate <=> ADP + 2-Dehydro-3-deoxy-6-phospho-D-gluconate (R01541, EC 2.7.1.45). Catalysed by 2-dehydro-3-deoxygluconokinase: BZ15_3715.
5) 2-Dehydro-3-deoxy-6-phospho-D-gluconate <=> Pyruvate + D-Glyceraldehyde 3-phosphate. 2-Dehydro-3-deoxy-6-phospho-D-gluconate <=> D-Glyceraldehyde 3-phosphate + Pyruvate (R05605, EC 4.1.2.14). Catalysed by 2-dehydro-3-deoxyphosphogluconate aldolase / (4S)-4-hydroxy-2-oxoglutarate aldolase: eda (BZ15_1469).

[Assimilatory sulfate reduction, sulfate => H2S (module M00176, complete in this genome)]
1) Sulfate <=> Adenylyl sulfate. ATP + Sulfate <=> Diphosphate + Adenylyl sulfate (R00529, EC 2.7.7.4). Catalysed by sulfate adenylyltransferase subunit 1: cysN (BZ15_158); sulfate adenylyltransferase subunit 2: cysD (BZ15_157).
2) Adenylyl sulfate <=> 3'-Phosphoadenylyl sulfate. ATP + Adenylyl sulfate <=> ADP + 3'-Phosphoadenylyl sulfate (R00509, EC 2.7.1.25). Catalysed by adenylylsulfate kinase: cysC (BZ15_159).
3) 3'-Phosphoadenylyl sulfate <=> Sulfite. Thioredoxin + 3'-Phosphoadenylyl sulfate <=> Thioredoxin disulfide + Sulfite + Adenosine 3',5'-bisphosphate (R02021, EC 1.8.4.8). Catalysed by phosphoadenosine phosphosulfate reductase: BZ15_151.
4) Sulfite <=> Hydrogen sulfide. Hydrogen sulfide + 3 NADP+ + 3 H2O <=> Sulfite + 3 NADPH + 3 H+ (R00858, EC 1.8.1.2). Catalysed by sulfite reductase (NADPH) flavoprotein alpha-component: BZ15_149; sulfite reductase (NADPH) hemoprotein beta-component: cysI (BZ15_150).

[Dissimilatory nitrate reduction, nitrate => ammonia (module M00530, complete in this genome)]
1) Nitrate => Nitrite. Nitrite + Acceptor + H2O <=> Nitrate + Reduced acceptor (R00798, EC 1.7.99.-). Catalysed by nitrate reductase (cytochrome): napA (BZ15_490); nitrate reductase (cytochrome), electron transfer subunit: BZ15_491. Alternatively: 2 Ferrocytochrome + Nitrate <=> 2 Ferricytochrome + Nitrite + H2O (R03071, EC 1.9.6.1). Catalysed by nitrate reductase (cytochrome): napA.
2) Nitrite <=> Ammonia. Ammonia + 3 NAD+ + 2 H2O <=> Nitrite + 3 NADH + 3 H+ (R00787, EC 1.7.1.15). Catalysed by nitrite reductase (NADH) large subunit: nirB (BZ15_3407); nitrite reductase (NADH) small subunit: nirD (BZ15_3408).

[Phosphate acetyltransferase-acetate kinase pathway, acetyl-CoA => acetate (module M00579, complete in this genome)]
1) Acetyl-CoA <=> Acetyl phosphate. Acetyl-CoA + Orthophosphate <=> CoA + Acetyl phosphate (R00230, EC 2.3.1.8). Catalysed by phosphate acetyltransferase: pta (BZ15_972).
2) Acetyl phosphate <=> Acetate. ATP + Acetate <=> ADP + Acetyl phosphate (R00315, EC 2.7.2.1). Catalysed by acetate kinase: ackA (BZ15_973).

[CAM (Crassulacean acid metabolism), dark (module M00168, complete in this genome)]
1) Phosphoenolpyruvate + CO2 <=> Oxaloacetate. Orthophosphate + Oxaloacetate <=> H2O + Phosphoenolpyruvate + CO2 (R00345, EC 4.1.1.31). Catalysed by phosphoenolpyruvate carboxylase: BZ15_3777.
2) Oxaloacetate <=> (S)-Malate. (S)-Malate + NAD+ <=> Oxaloacetate + NADH + H+ (R00342, EC 1.1.1.37). Catalysed by malate dehydrogenase: mdh (BZ15_4).

[Reductive pentose phosphate cycle (Calvin cycle) (module M00165, partly present)]
1) CO2 + D-Ribulose 1,5-bisphosphate <=> 3-Phospho-D-glycerate. Reaction R00024. No gene is listed for this step.
2) 3-Phospho-D-glycerate <=> 3-Phospho-D-glyceroyl phosphate. ATP + 3-Phospho-D-glycerate <=> ADP + 3-Phospho-D-glyceroyl phosphate (R01512, EC 2.7.2.3). Catalysed by phosphoglycerate kinase: BZ15_2655.
3) 3-Phospho-D-glyceroyl phosphate <=> D-Glyceraldehyde 3-phosphate. D-Glyceraldehyde 3-phosphate + Orthophosphate + NAD+ <=> 3-Phospho-D-glyceroyl phosphate + NADH + H+ (R01061, EC 1.2.1.12). Catalysed by glyceraldehyde 3-phosphate dehydrogenase (phosphorylating): gap (BZ15_1383).
4) D-Glyceraldehyde 3-phosphate <=> Glycerone phosphate (R01015, EC 5.3.1.1). Catalysed by triosephosphate isomerase (TIM): tpiA (BZ15_3483).
5) D-Glyceraldehyde 3-phosphate + Glycerone phosphate <=> D-Fructose 1,6-bisphosphate. D-Fructose 1,6-bisphosphate <=> Glycerone phosphate + D-Glyceraldehyde 3-phosphate (R01068, EC 4.1.2.13). Catalysed by fructose-bisphosphate aldolase, class II: fbaA (BZ15_2656), BZ15_3744.
6) D-Fructose 1,6-bisphosphate <=> D-Fructose 6-phosphate. D-Fructose 1,6-bisphosphate + H2O <=> D-Fructose 6-phosphate + Orthophosphate (R00762, EC 3.1.3.11). Catalysed by fructose-1,6-bisphosphatase II: glpX (BZ15_3479); fructose-1,6-bisphosphatase I: BZ15_4214.
7) D-Fructose 6-phosphate + D-Glyceraldehyde 3-phosphate <=> D-Erythrose 4-phosphate + D-Xylulose 5-phosphate. Reaction R01067 (BZ15_209, BZ15_210, tkt), as in step 8 of module M00004.
8) D-Erythrose 4-phosphate + Glycerone phosphate <=> Sedoheptulose 1,7-bisphosphate. Sedoheptulose 1,7-bisphosphate <=> Glycerone phosphate + D-Erythrose 4-phosphate (R01829, EC 4.1.2.13). Catalysed by fructose-bisphosphate aldolase, class II: fbaA, BZ15_3744.
9) From the product of step 7: D-Erythrose 4-phosphate + D-Fructose 6-phosphate <=> Sedoheptulose 7-phosphate + D-Glyceraldehyde 3-phosphate. Reaction R08575 (tal), as in step 7 of module M00004.
10) From the product of step 8: Sedoheptulose 1,7-bisphosphate <=> Sedoheptulose 7-phosphate. Reaction R01845. No gene is listed for this step.
11) Sedoheptulose 7-phosphate + D-Glyceraldehyde 3-phosphate <=> D-Ribose 5-phosphate + D-Xylulose 5-phosphate. Reaction R01641 (BZ15_209, BZ15_210, tkt), as in step 6 of module M00004.
12) D-Ribose 5-phosphate <=> D-Ribulose 5-phosphate. Reaction R01056 (rpiA, rpiB), as in step 5 of module M00004.
13) From the product of step 11: D-Xylulose 5-phosphate <=> D-Ribulose 5-phosphate. Reaction R01529 (rpe), as in step 4 of module M00004.
14) D-Ribulose 5-phosphate <=> D-Ribulose 1,5-bisphosphate. ATP + D-Ribulose 5-phosphate <=> ADP + D-Ribulose 1,5-bisphosphate (R01523, EC 2.7.1.19). Catalysed by phosphoribulokinase: BZ15_3393.

[Reductive citrate cycle (Arnon-Buchanan cycle) (module M00173, partly present)]
1) Acetyl-CoA <=> Pyruvate. 2 Reduced ferredoxin + Acetyl-CoA + CO2 + 2 H+ <=> 2 Oxidized ferredoxin + Pyruvate + CoA (R01196, EC 1.2.7.1). Catalysed by pyruvate-ferredoxin/flavodoxin oxidoreductase: nifJ (BZ15_1194). Alternatively: Pyruvate + CoA + Oxidized flavodoxin <=> Acetyl-CoA + CO2 + Reduced flavodoxin (R10866, EC 1.2.8.1). Catalysed by pyruvate-ferredoxin/flavodoxin oxidoreductase: nifJ.
2) Pyruvate <=> Phosphoenolpyruvate. ATP + Pyruvate + H2O <=> AMP + Phosphoenolpyruvate + Orthophosphate (R00199, EC 2.7.9.2). Catalysed by pyruvate, water dikinase: ppsA (BZ15_1116).
3) Phosphoenolpyruvate <=> Oxaloacetate. Reaction R00345 (BZ15_3777), as in step 1 of module M00168.
4) Oxaloacetate <=> (S)-Malate. Reaction R00342 (mdh), as in step 2 of module M00168.
5) (S)-Malate <=> Fumarate. (S)-Malate <=> Fumarate + H2O (R01082, EC 4.2.1.2). Catalysed by fumarate hydratase, class I: fumA (BZ15_188); fumarate hydratase, class II: fumC (BZ15_1277).
6) Fumarate <=> Succinate. Quinone + Succinate <=> Hydroquinone + Fumarate (R02164, EC 1.3.5.1). Catalysed by succinate dehydrogenase flavoprotein subunit: sdhA (BZ15_2452); succinate dehydrogenase iron-sulfur subunit: sdhB (BZ15_2451); succinate dehydrogenase cytochrome b subunit: sdhC (BZ15_2454); succinate dehydrogenase membrane anchor subunit: sdhD (BZ15_2453); succinate dehydrogenase flavoprotein subunit: frdA (BZ15_3212); succinate dehydrogenase iron-sulfur subunit: frdB (BZ15_3213); succinate dehydrogenase subunit C: frdC (BZ15_3214); succinate dehydrogenase subunit D: frdD (BZ15_3215).
7) Succinate <=> Succinyl-CoA. ATP + Succinate + CoA <=> ADP + Orthophosphate + Succinyl-CoA (R00405, EC 6.2.1.5). Catalysed by succinyl-CoA synthetase alpha subunit: sucD (BZ15_2447); succinyl-CoA synthetase beta subunit: sucC (BZ15_2448).
8) Succinyl-CoA <=> 2-Oxoglutarate. Reaction R01197. No gene is listed for this step.
9) 2-Oxoglutarate <=> Isocitrate. Isocitrate + NADP+ <=> 2-Oxoglutarate + CO2 + NADPH + H+ (R00267, EC 1.1.1.42). Catalysed by isocitrate dehydrogenase: icd (BZ15_1910).
10) Isocitrate <=> cis-Aconitate. Isocitrate <=> cis-Aconitate + H2O (R01900, EC 4.2.1.3). Catalysed by aconitate hydratase 2 / 2-methylisocitrate dehydratase: acnB (BZ15_107); aconitate hydratase A / 2-methylisocitrate dehydratase: acnA (BZ15_1319).
11) cis-Aconitate <=> Citrate. Citrate <=> cis-Aconitate + H2O (R01325, EC 4.2.1.3). Catalysed by aconitate hydratase 2 / 2-methylisocitrate dehydratase: acnB; aconitate hydratase A / 2-methylisocitrate dehydratase: acnA.
12) Citrate <=> (3S)-Citryl-CoA. Reaction R01322. No gene is listed for this step.
13) (3S)-Citryl-CoA <=> Oxaloacetate + Acetyl-CoA. Reaction R00354. No gene is listed for this step.

[Ascorbate degradation, ascorbate => D-xylulose-5P (module M00550, partly present)]
1) Ascorbate <=> L-Ascorbate 6-phosphate. Protein N(pi)-phospho-L-histidine + Ascorbate <=> Protein histidine + L-Ascorbate 6-phosphate (R07671, EC 2.7.1.194). Catalysed by ascorbate PTS system EIIA or EIIAB component: ptsN1 (BZ15_970); ascorbate PTS system EIIB component: BZ15_969; ascorbate PTS system EIIC component: BZ15_743.
2) L-Ascorbate 6-phosphate <=> 3-Dehydro-L-gulonate 6-phosphate. Reaction R07677. No gene is listed for this step.
3) 3-Dehydro-L-gulonate 6-phosphate <=> L-Xylulose 5-phosphate. Reaction R07125. No gene is listed for this step.
4) L-Xylulose 5-phosphate <=> L-Ribulose 5-phosphate. L-Ribulose 5-phosphate <=> L-Xylulose 5-phosphate (R03244, EC 5.1.3.22). Catalysed by L-ribulose-5-phosphate 3-epimerase: BZ15_190.
5) L-Ribulose 5-phosphate <=> D-Xylulose 5-phosphate (R05850, EC 5.1.3.4). Catalysed by L-ribulose-5-phosphate 4-epimerase: araD (BZ15_1310), araD (BZ15_197).

[Further reactions]
Acetyl-CoA <=> Malonyl-CoA. ATP + Acetyl-CoA + HCO3- <=> ADP + Orthophosphate + Malonyl-CoA (R00742, EC 6.4.1.2). Catalysed by acetyl-CoA carboxylase, biotin carboxylase subunit: accC (BZ15_4102); acetyl-CoA carboxylase carboxyl transferase subunit alpha: accA (BZ15_2510); acetyl-CoA carboxylase carboxyl transferase subunit beta: accD (BZ15_757); acetyl-CoA carboxylase biotin carboxyl carrier protein: accB (BZ15_4103).
3-Hydroxypropionyl-CoA <=> Propenoyl-CoA. 3-Hydroxypropionyl-CoA <=> Propenoyl-CoA + H2O (R03045, EC 4.2.1.17). Catalysed by 3-hydroxyacyl-CoA dehydrogenase / enoyl-CoA hydratase / 3-hydroxybutyryl-CoA epimerase: fadJ (BZ15_778); 3-hydroxyacyl-CoA dehydrogenase / enoyl-CoA hydratase / 3-hydroxybutyryl-CoA epimerase / enoyl-CoA isomerase: fadB (BZ15_3950).
Propenoyl-CoA <=> Propanoyl-CoA. Propanoyl-CoA + NADP+ <=> Propenoyl-CoA + NADPH + H+ (R00919, EC 1.3.1.-). Catalysed by acrylyl-CoA reductase (NADPH): BZ15_4107.
Crotonoyl-CoA <=> (S)-3-Hydroxybutanoyl-CoA. (S)-3-Hydroxybutanoyl-CoA <=> Crotonoyl-CoA + H2O (R03026, EC 4.2.1.17). Catalysed by 3-hydroxyacyl-CoA dehydrogenase / enoyl-CoA hydratase / 3-hydroxybutyryl-CoA epimerase: fadJ; 3-hydroxyacyl-CoA dehydrogenase / enoyl-CoA hydratase / 3-hydroxybutyryl-CoA epimerase / enoyl-CoA isomerase: fadB.
(S)-3-Hydroxybutanoyl-CoA <=> Acetoacetyl-CoA. (S)-3-Hydroxybutanoyl-CoA + NAD+ <=> Acetoacetyl-CoA + NADH + H+ (R01975, EC 1.1.1.35). Catalysed by 3-hydroxyacyl-CoA dehydrogenase / enoyl-CoA hydratase / 3-hydroxybutyryl-CoA epimerase: fadJ; 3-hydroxyacyl-CoA dehydrogenase / enoyl-CoA hydratase / 3-hydroxybutyryl-CoA epimerase / enoyl-CoA isomerase: fadB.
Acetoacetyl-CoA <=> Acetyl-CoA. 2 Acetyl-CoA <=> CoA + Acetoacetyl-CoA (R00238, EC 2.3.1.16). Catalysed by acetyl-CoA acyltransferase: fadA (BZ15_3949), fadI (BZ15_779).
2-Hydroxymuconate <=> gamma-Oxalocrotonate (R03966, EC 5.3.2.6). Catalysed by 4-oxalocrotonate tautomerase: dmpI (BZ15_3716).
Acetaldehyde <=> Acetyl-CoA. Acetaldehyde + CoA + NAD+ <=> Acetyl-CoA + NADH + H+ (R00228, EC 1.2.1.10). Catalysed by acetaldehyde dehydrogenase / alcohol dehydrogenase: adhE (BZ15_1359).
2-Hydroxy-5-methyl-cis,cis-muconate <=> 2-Oxo-5-methyl-cis-muconate (R05389, EC 5.3.2.6). Catalysed by 4-oxalocrotonate tautomerase: dmpI.
Oxaloacetate + Acetyl-CoA <=> Citrate. Citrate + CoA <=> Acetyl-CoA + H2O + Oxaloacetate (R00351, EC 2.3.3.1). Catalysed by citrate synthase: gltA (BZ15_2455).
Isocitrate <=> Oxalosuccinate. Isocitrate + NADP+ <=> Oxalosuccinate + NADPH + H+ (R01899, EC 1.1.1.42). Catalysed by isocitrate dehydrogenase: icd.
Oxalosuccinate <=> 2-Oxoglutarate. Oxalosuccinate <=> 2-Oxoglutarate + CO2 (R00268, EC 1.1.1.42). Catalysed by isocitrate dehydrogenase: icd.
2-Oxoglutarate <=> L-Glutamate. L-Glutamate + NADP+ + H2O <=> 2-Oxoglutarate + Ammonia + NADPH + H+ (R00248, EC 1.4.1.13, 1.4.1.4). Catalysed by glutamate dehydrogenase (NADP+): gdhA (BZ15_3733); glutamate synthase (NADPH) large chain: BZ15_4178; glutamate synthase (NADPH) small chain: BZ15_4177.
5-Oxopentanoate <=> Glutarate. 5-Oxopentanoate + NAD+ + H2O <=> Glutarate + NADH + H+ (R02401, EC 1.2.1.20). Catalysed by succinate-semialdehyde dehydrogenase / glutarate-semialdehyde dehydrogenase: gabD (BZ15_2264), BZ15_4131.
L-Lysine <=> D-Lysine (R00460, EC 5.1.1.10). Catalysed by amino-acid racemase: BZ15_767; amino-acid racemase: alr (BZ15_1865).
2-Oxoadipate <=> (R)-2-Hydroxyglutarate. 2-Oxoadipate + Oxygen <=> (R)-2-Hydroxyglutarate + CO2 (R13011, EC 1.13.11.93). Catalysed by 2-oxoadipate dioxygenase/decarboxylase: BZ15_2155.
(R)-2-Hydroxyglutarate <=> 2-Oxoglutarate (R13036, EC 1.1.-.-). Catalysed by (R)-2-hydroxyglutarate dehydrogenase: BZ15_1118.
Glycine <=> L-Serine. 5,10-Methylenetetrahydrofolate + Glycine + H2O <=> Tetrahydrofolate + L-Serine (R00945, EC 2.1.2.1). Catalysed by glycine hydroxymethyltransferase: BZ15_623.
Hydroxypyruvate <=> D-Glycerate. D-Glycerate + NAD+ <=> Hydroxypyruvate + NADH + H+ (R01388, EC 1.1.1.81). Catalysed by glyoxylate/hydroxypyruvate/2-ketogluconate reductase: BZ15_3624.
D-Glycerate <=> 2-Phospho-D-glycerate. D-Glycerate + ATP <=> 2-Phospho-D-glycerate + ADP (R08572, EC 2.7.1.165). Catalysed by glycerate 2-kinase: BZ15_3725.
2-Phospho-D-glycerate <=> Phosphoenolpyruvate. 2-Phospho-D-glycerate <=> Phosphoenolpyruvate + H2O (R00658, EC 4.2.1.11). Catalysed by enolase 1/2/3: eno (BZ15_145).
5-Carboxy-2-pentenoyl-CoA <=> (3S)-3-Hydroxyadipyl-CoA. 5-Carboxy-2-pentenoyl-CoA + H2O <=> (3S)-3-Hydroxyadipyl-CoA (R06942, EC 4.2.1.17). Catalysed by 3-hydroxyacyl-CoA dehydrogenase / enoyl-CoA hydratase / 3-hydroxybutyryl-CoA epimerase: fadJ; 3-hydroxyacyl-CoA dehydrogenase / enoyl-CoA hydratase / 3-hydroxybutyryl-CoA epimerase / enoyl-CoA isomerase: fadB.
(3S)-3-Hydroxyadipyl-CoA <=> 3-Oxoadipyl-CoA. (3S)-3-Hydroxyadipyl-CoA + NAD+ <=> 3-Oxoadipyl-CoA + NADH + H+ (R06941, EC 1.1.1.35). Catalysed by 3-hydroxyacyl-CoA dehydrogenase / enoyl-CoA hydratase / 3-hydroxybutyryl-CoA epimerase: fadJ; 3-hydroxyacyl-CoA dehydrogenase / enoyl-CoA hydratase / 3-hydroxybutyryl-CoA epimerase / enoyl-CoA isomerase: fadB.
3-Oxoadipyl-CoA <=> Succinyl-CoA. Succinyl-CoA + Acetyl-CoA <=> CoA + 3-Oxoadipyl-CoA (R00829, EC 2.3.1.16). Catalysed by acetyl-CoA acyltransferase: fadA, fadI.
Acetate <=> Acetyl-CoA. ATP + Acetate + CoA <=> AMP + Diphosphate + Acetyl-CoA (R00235, EC 6.2.1.1). Catalysed by acetyl-CoA synthetase: acs (BZ15_3318).
CO2 <=> Formate. CO2 + Hydrogen <=> Formate (R12754, EC 1.17.98.5). Catalysed by formate dehydrogenase (hydrogenase) / hydrogen-dependent carbon dioxide reductase: BZ15_3228.
10-Formyltetrahydrofolate <=> 5,10-Methenyltetrahydrofolate. 5,10-Methenyltetrahydrofolate + H2O <=> 10-Formyltetrahydrofolate + H+ (R01655, EC 3.5.4.9). Catalysed by methylenetetrahydrofolate dehydrogenase (NADP+) / methenyltetrahydrofolate cyclohydrolase: folD (BZ15_705).
5,10-Methenyltetrahydrofolate <=> 5,10-Methylenetetrahydrofolate. 5,10-Methylenetetrahydrofolate + NADP+ <=> 5,10-Methenyltetrahydrofolate + NADPH (R01220, EC 1.5.1.5). Catalysed by methylenetetrahydrofolate dehydrogenase (NADP+) / methenyltetrahydrofolate cyclohydrolase: folD.
5,10-Methylenetetrahydrofolate <=> 5-Methyltetrahydrofolate. 5-Methyltetrahydrofolate + NAD+ <=> 5,10-Methylenetetrahydrofolate + NADH + H+ (R07168, EC 1.5.1.54). Catalysed by methylenetetrahydrofolate reductase (NADH): BZ15_3282, metF (BZ15_3451).
L-Lysine <=> Cadaverine. L-Lysine <=> Cadaverine + CO2 (R00462, EC 4.1.1.18). Catalysed by lysine decarboxylase: BZ15_2023.
(2R)-3-Sulfolactate <=> 3-Sulfopyruvate. (2R)-3-Sulfolactate + NAD+ <=> 3-Sulfopyruvate + NADH + H+ (R07136, EC 1.1.1.37). Catalysed by malate dehydrogenase: mdh.
L-Aspartate <=> 4-Phospho-L-aspartate. ATP + L-Aspartate <=> ADP + 4-Phospho-L-aspartate (R00480, EC 2.7.2.4). Catalysed by aspartate kinase: BZ15_4017; bifunctional aspartokinase / homoserine dehydrogenase 1: BZ15_3111; bifunctional aspartokinase / homoserine dehydrogenase 2: BZ15_3452.
4-Phospho-L-aspartate <=> L-Aspartate 4-semialdehyde. L-Aspartate 4-semialdehyde + Orthophosphate + NADP+ <=> 4-Phospho-L-aspartate + NADPH + H+ (R02291, EC 1.2.1.11). Catalysed by aspartate-semialdehyde dehydrogenase: asd (BZ15_3756).
3-Oxopropanoate <=> Acetyl-CoA. 3-Oxopropanoate + CoA + NAD+ <=> Acetyl-CoA + CO2 + NADH + H+ (R00705, EC 1.2.1.18, 1.2.1.27). Catalysed by malonate-semialdehyde dehydrogenase (acetylating) / methylmalonate-semialdehyde dehydrogenase: mmsA (BZ15_961).
3-Oxopropanoate <=> Acetyl-CoA. 3-Oxopropanoate + CoA + NADP+ <=> Acetyl-CoA + CO2 + NADPH + H+ (R00706, EC 1.2.1.18). Catalysed by malonate-semialdehyde dehydrogenase (acetylating) / methylmalonate-semialdehyde dehydrogenase: mmsA.
D-Fructose 6-phosphate <=> D-Fructose 1,6-bisphosphate. ATP + D-Fructose 6-phosphate <=> ADP + D-Fructose 1,6-bisphosphate (R00756, EC 2.7.1.11). Catalysed by 6-phosphofructokinase 1: pfkA (BZ15_3491).
6-Phospho-D-gluconate <=> 2-Dehydro-3-deoxy-6-phospho-D-gluconate. 6-Phospho-D-gluconate <=> 2-Dehydro-3-deoxy-6-phospho-D-gluconate + H2O (R02036, EC 4.2.1.12). Catalysed by phosphogluconate dehydratase: edd (BZ15_1003).
Oxaloacetate <=> Phosphoenolpyruvate. ATP + Oxaloacetate <=> ADP + Phosphoenolpyruvate + CO2 (R00341, EC 4.1.1.49). Catalysed by phosphoenolpyruvate carboxykinase (ATP): pckA (BZ15_3430).
(S)-Malate <=> Pyruvate + CO2. (S)-Malate + NADP+ <=> Pyruvate + CO2 + NADPH + H+ (R00216, EC 1.1.1.40). Catalysed by malate dehydrogenase (oxaloacetate-decarboxylating)(NADP+): BZ15_494.
(Z)-But-2-ene-1,2,3-tricarboxylate <=> (2S,3R)-3-Hydroxybutane-1,2,3-tricarboxylate. (2S,3R)-3-Hydroxybutane-1,2,3-tricarboxylate <=> (Z)-But-2-ene-1,2,3-tricarboxylate + H2O (R04425, EC 4.2.1.99). Catalysed by aconitate hydratase 2 / 2-methylisocitrate dehydratase: acnB; aconitate hydratase A / 2-methylisocitrate dehydratase: acnA.
Glycolate <=> Glyoxylate. Glycolate + NADP+ <=> Glyoxylate + NADPH + H+ (R00465, EC 1.1.1.79). Catalysed by glyoxylate/hydroxypyruvate/2-ketogluconate reductase: BZ15_3624.
(S)-Malate <=> Glyoxylate. (S)-Malate + CoA <=> Acetyl-CoA + H2O + Glyoxylate (R00472, EC 2.3.3.9). Catalysed by malate synthase: aceB (BZ15_4009).
Pyruvate <=> Phosphoenolpyruvate. ATP + Pyruvate <=> ADP + Phosphoenolpyruvate (R00200, EC 2.7.1.40). Catalysed by pyruvate kinase: pyk (BZ15_1131), pyk (BZ15_1473).
Pyruvate <=> Acetyl-CoA. Pyruvate + CoA + NAD+ <=> Acetyl-CoA + CO2 + NADH + H+ (R00209, EC 1.2.1.104). Catalysed by pyruvate dehydrogenase E1 component: aceE (BZ15_103); dihydrolipoyl dehydrogenase: lpdA (BZ15_105), BZ15_3788; pyruvate dehydrogenase E2 component (dihydrolipoyllysine-residue acetyltransferase): aceF (BZ15_104).
Pyruvate <=> Acetyl-CoA. Acetyl-CoA + Formate <=> CoA + Pyruvate (R00212, EC 2.3.1.54). Catalysed by formate C-acetyltransferase: pflB (BZ15_2170).
Pyruvate + Succinate semialdehyde <=> 2,4-Dihydroxyhept-2-enedioate. Succinate semialdehyde + Pyruvate <=> 2,4-Dihydroxyhept-2-enedioate (R01647, EC 4.1.2.52). Catalysed by 4-hydroxy-2-oxoheptanedioate aldolase: hpaI (BZ15_1782).
Succinate semialdehyde <=> Succinate. Succinate semialdehyde + NAD+ + H2O <=> Succinate + NADH + H+ (R00713, EC 1.2.1.16). Catalysed by succinate-semialdehyde dehydrogenase / glutarate-semialdehyde dehydrogenase: gabD, BZ15_4131.
Succinate semialdehyde <=> Succinate. Succinate semialdehyde + NADP+ + H2O <=> Succinate + NADPH + H+ (R00714, EC 1.2.1.16, 1.2.1.79). Catalysed by succinate-semialdehyde dehydrogenase / glutarate-semialdehyde dehydrogenase: gabD, BZ15_4131.
L-Glutamate <=> L-Glutamine. 2 L-Glutamate + NADP+ <=> L-Glutamine + 2-Oxoglutarate + NADPH + H+ (R00114, EC 1.4.1.13). Catalysed by glutamate synthase (NADPH) large chain: BZ15_4178; glutamate synthase (NADPH) small chain: BZ15_4177.
2-Oxoglutarate <=> Succinyl-CoA. 2-Oxoglutarate + CoA + NAD+ <=> Succinyl-CoA + CO2 + NADH + H+ (R08549, EC 1.2.1.105). Catalysed by 2-oxoglutarate dehydrogenase E1 component: sucA (BZ15_2450); dihydrolipoyl dehydrogenase: lpdA, BZ15_3788; 2-oxoglutarate dehydrogenase E2 component (dihydrolipoamide succinyltransferase): sucB (BZ15_2449).
4-Aminobutanoate <=> Succinate semialdehyde. 4-Aminobutanoate + 2-Oxoglutarate <=> Succinate semialdehyde + L-Glutamate (R01648, EC 2.6.1.19). Catalysed by 4-aminobutyrate aminotransferase: gabT (BZ15_686).
L-Glutamate <=> L-Glutamyl-tRNA(Glu). tRNA(Glu) + L-Glutamate + ATP <=> L-Glutamyl-tRNA(Glu) + Diphosphate + AMP (R05578, EC 6.1.1.17). Catalysed by glutamyl-tRNA synthetase: gltX (BZ15_546).
L-Glutamyl-tRNA(Glu) <=> (S)-4-Amino-5-oxopentanoate. L-Glutamyl-tRNA(Glu) + NADPH + H+ <=> (S)-4-Amino-5-oxopentanoate + tRNA(Glu) + NADP+ (R04109, EC 1.2.1.70). Catalysed by glutamyl-tRNA reductase: hemA (BZ15_1522).
(S)-4-Amino-5-oxopentanoate <=> 5-Aminolevulinate. 5-Aminolevulinate <=> (S)-4-Amino-5-oxopentanoate (R02272, EC 5.4.3.8). Catalysed by glutamate-1-semialdehyde 2,1-aminomutase: hemL (BZ15_133).
5-Aminolevulinate <=> Porphobilinogen. 2 5-Aminolevulinate <=> Porphobilinogen + 2 H2O (R00036, EC 4.2.1.24). Catalysed by porphobilinogen synthase: BZ15_3945.
Porphobilinogen <=> Hydroxymethylbilane. 4 Porphobilinogen + H2O <=> Hydroxymethylbilane + 4 Ammonia (R00084, EC 2.5.1.61). Catalysed by hydroxymethylbilane synthase: hemC (BZ15_3864).
Hydroxymethylbilane <=> Uroporphyrinogen III. Hydroxymethylbilane <=> Uroporphyrinogen III + H2O (R03165, EC 4.2.1.75). Catalysed by uroporphyrinogen-III synthase: BZ15_3863.
Uroporphyrinogen III <=> Precorrin 2. 2 S-Adenosyl-L-methionine + Uroporphyrinogen III <=> 2 S-Adenosyl-L-homocysteine + Precorrin 2 (R03194, EC 2.1.1.107). Catalysed by uroporphyrin-III C-methyltransferase / precorrin-2 dehydrogenase / sirohydrochlorin ferrochelatase: cobA (BZ15_156), cysG (BZ15_3410); uroporphyrin-III C-methyltransferase: BZ15_3862.
